Path2Models BMID000000140819: Reactions with no subsystem (part 2 of 6)
Organism: Rhodopseudomonas palustris (strain TIE-1)
854 reactions and 722 genes.

reaction | equation | compartment | EC | gene rule | PMID
MNXR29307_i | acetyl-CoA(4-) + 4-hydroxybenzaldehyde ⇌ 3-(4-hydroxyphenyl)-3-hydroxy-propionyl-CoA | intracellular | 4.1.2.- | MetaCyc_GHPC_2006_MONOMER | -
MNXR21330_i | H2O + 4-coumaroyl-CoA ⇌ 3-(4-hydroxyphenyl)-3-hydroxy-propionyl-CoA | intracellular | 4.2.1.17 | MetaCyc_GHPC_392_MONOMER or MetaCyc_GHPC_426_MONOMER or MetaCyc_GHPC_490_MONOMER or MetaCyc_GHPC_492_MONOMER or MetaCyc_GHPC_728_MONOMER or MetaCyc_GHPC_1040_MONOMER or MetaCyc_GHPC_1446_MONOMER or MetaCyc_GHPC_1609_MONOMER or MetaCyc_GHPC_1924_MONOMER or MetaCyc_GHPC_1930_MONOMER or MetaCyc_GHPC_1943_MONOMER or MetaCyc_GHPC_1976_MONOMER or MetaCyc_GHPC_1980_MONOMER or MetaCyc_GHPC_1984_MONOMER or MetaCyc_GHPC_2006_MONOMER or MetaCyc_GHPC_2032_MONOMER or MetaCyc_GHPC_2457_MONOMER or MetaCyc_GHPC_2579_MONOMER or MetaCyc_GHPC_2706_MONOMER or MetaCyc_GHPC_3134_MONOMER or MetaCyc_GHPC_3762_MONOMER or MetaCyc_GHPC_3970_MONOMER or MetaCyc_GHPC_3983_MONOMER or MetaCyc_GHPC_4361_MONOMER or MetaCyc_GHPC_4846_MONOMER or MetaCyc_GHPC_4864_MONOMER | -
MNXR62629_i | H(+) + NADH(2-) + 3-oxohexanoyl-CoA ⇌ (S)-3-hydroxyhexanoyl-CoA + NAD(+) | intracellular | 1.1.1.35 | MetaCyc_GHPC_899_MONOMER or MetaCyc_GHPC_4281_MONOMER | -
MNXR62610_i | H(+) + NADH(2-) + 3-oxodecanoyl-CoA ⇌ (S)-3-hydroxydecanoyl-CoA + NAD(+) | intracellular | 1.1.1.35 | MetaCyc_GHPC_899_MONOMER or MetaCyc_GHPC_4281_MONOMER | -
MNXR61444_i | H(+) + NADH(2-) + 3-oxo-fatty acyl-CoA(4-) ⇌ a (3S)-3-hydroxyacyl-CoA + NAD(+) | intracellular | 1.1.1.211, 1.1.1.35 | MetaCyc_GHPC_899_MONOMER or MetaCyc_GHPC_4281_MONOMER | -
MNXR20609_i | a (3R)-3-hydroxyacyl-CoA ⇌ a (3S)-3-hydroxyacyl-CoA | intracellular | 5.1.2.3 | MetaCyc_GHPC_899_MONOMER | -
MNXR20333_i | H2O + a trans-2-enoyl-CoA ⇌ a (3S)-3-hydroxyacyl-CoA | intracellular | 4.2.1.17, 4.2.1.74 | MetaCyc_GHPC_392_MONOMER or MetaCyc_GHPC_426_MONOMER or MetaCyc_GHPC_490_MONOMER or MetaCyc_GHPC_492_MONOMER or MetaCyc_GHPC_728_MONOMER or MetaCyc_GHPC_1040_MONOMER or MetaCyc_GHPC_1446_MONOMER or MetaCyc_GHPC_1609_MONOMER or MetaCyc_GHPC_1924_MONOMER or MetaCyc_GHPC_1930_MONOMER or MetaCyc_GHPC_1943_MONOMER or MetaCyc_GHPC_1976_MONOMER or MetaCyc_GHPC_1980_MONOMER or MetaCyc_GHPC_1984_MONOMER or MetaCyc_GHPC_2006_MONOMER or MetaCyc_GHPC_2032_MONOMER or MetaCyc_GHPC_2457_MONOMER or MetaCyc_GHPC_2579_MONOMER or MetaCyc_GHPC_2706_MONOMER or MetaCyc_GHPC_3134_MONOMER or MetaCyc_GHPC_3762_MONOMER or MetaCyc_GHPC_3970_MONOMER or MetaCyc_GHPC_3983_MONOMER or MetaCyc_GHPC_4361_MONOMER or MetaCyc_GHPC_4846_MONOMER or MetaCyc_GHPC_4864_MONOMER | -
MNXR37719_i | 5,6,7,8-tetrahydrobiopterin + NAD(+) ⇌ H(+) + NADH(2-) + 7,8-dihydrobiopterin | intracellular | 1.5.1.- | - | -
MNXR37718_i | 4a-hydroxytetrahydrobiopterin ⇌ H2O + 7,8-dihydrobiopterin | intracellular | 4.2.1.96 | MetaCyc_GHPC_413_MONOMER | -
MNXR64144_i | H2O + fatty aldehyde + NAD(+) ⇌ 2 H(+) + NADH(2-) + a 2,3,4-saturated fatty acid | intracellular | 1.2.1.- | - | -
MNXR61858_i | diphosphate(3-) + AMP + a 2,3,4-saturated fatty acyl CoA ⇌ CoA + ATP + a 2,3,4-saturated fatty acid | intracellular | 6.2.1.3 | MetaCyc_GHPC_1650_MONOMER or MetaCyc_GHPC_1920_MONOMER or MetaCyc_GHPC_1925_MONOMER or MetaCyc_GHPC_1982_MONOMER or MetaCyc_GHPC_1985_MONOMER or MetaCyc_GHPC_2650_MONOMER or MetaCyc_GHPC_3019_MONOMER or MetaCyc_GHPC_3149_MONOMER or MetaCyc_GHPC_4221_MONOMER or MetaCyc_GHPC_4791_MONOMER or MetaCyc_GHPC_4984_MONOMER or MetaCyc_GHPC_5125_MONOMER or MetaCyc_GHPC_5370_MONOMER | -
MNXR64197_i | H2O + a 2,3,4-saturated fatty acyl CoA ⇌ H(+) + CoA + a 2,3,4-saturated fatty acid | intracellular | 3.1.2.2 | MetaCyc_GHPC_276_MONOMER | -
MNXR62675_i | H(+) + NADH(2-) + propanoyl-CoA ⇌ CoA + NAD(+) + propanal | intracellular | 1.2.1.- | - | -
MNXR61938_i | DNA + NAD(+) + (deoxynucleotides)(m) ⇌ AMP + beta-nicotinamide D-ribonucleotide + (deoxynucleotides)(m) | intracellular | 6.5.1.2 | MetaCyc_GHPC_4077_MONOMER | -
MNXR20704_i | H2O + octanal + NAD(+) ⇌ 2 H(+) + NADH(2-) + octanoate | intracellular | 1.2.1.3 | MetaCyc_GHPC_118_MONOMER or MetaCyc_GHPC_1414_MONOMER or MetaCyc_GHPC_1900_MONOMER or MetaCyc_GHPC_1943_MONOMER or MetaCyc_GHPC_2465_MONOMER | -
MNXR61460_i | H(+) + NADH(2-) + bicarbonate + propanoyl-CoA ⇌ CoA + H2O + 2-methyl-3-oxopropanoate + NAD(+) | intracellular | 1.2.1.27 | MetaCyc_GHPC_3980_MONOMER | -
MNXR62331_i | H(+) + NADH(2-) + bicarbonate + propanoyl-CoA ⇌ CoA + H2O + NAD(+) + (S)-methylmalonate semialdehyde | intracellular | 1.2.1.27 | - | -
RXN-14056 | (R)-methylmalonate-semialdehyde ⇌ (S)-methylmalonate semialdehyde | intracellular | - | - | -
4-(phosphonooxy)threonine:NAD oxidoreductase | NADH(2-) + 3-ammonio-2-oxopropyl phosphate(1-) + CO(2) ⇌ 4-(phosphonooxy)-L-threonine + NAD(+) | intracellular | 1.1.1.262 | MetaCyc_GHPC_3508_MONOMER | -
MNXR23954_i | H(+) + NADH(2-) + a trans hexadecenoyl-[acp] ⇌ a palmitoyl-[acp] + NAD(+) | intracellular | 1.3.1.9 | - | -
MNXR37887_i | H2O + a palmitoyl-[acp] ⇌ H(+) + palmitate + holo-[acyl-carrier protein] | intracellular | 3.1.2.14 | - | -
MNXR37224_i | (KDO)2-(palmitoleoyl)-lipid IVA + holo-[acyl-carrier protein] ⇌ a palmitoleoyl-[acp] + (KDO)2-lipid IVA | intracellular | 2.3.1.- | - | -
MNXR37888_i | H2O + a palmitoleoyl-[acp] ⇌ H(+) + holo-[acyl-carrier protein] + palmitoleate | intracellular | 3.1.2.14 | - | -
MNXR37414_i | H(+) + a pimelyl-[acp] + L-alanine zwitterion ⇌ 8-amino-7-oxononanoic acid zwitterion + CO(2) + holo-[acyl-carrier protein] | intracellular | 2.3.1.47 | MetaCyc_GHPC_3352_MONOMER | -
MNXR64018_i | a cis-delta19-C38:1-[acp] + a malonyl-[acp] ⇌ a cis-delta21-3-oxo-C40:1-[acp] + CO(2) + holo-[acyl-carrier protein] | intracellular | 2.3.1.41 | MetaCyc_GHPC_1504_MONOMER or MetaCyc_GHPC_3049_MONOMER | -
MNXR64043_i | H(+) + a cis-delta21-3-oxo-C40:1-[acp] + NADPH ⇌ a cis-delta21-3-hydroxyC40:1-[acp] + NADP(+) | intracellular | 1.1.1.100 | MetaCyc_GHPC_3517_MONOMER | -
MNXR24132_i | H(+) + a trans-Δ3-cis-Δ5-dodecenoyl-[acp] + NADPH ⇌ a cis-Δ5-dodecenoyl-[acp] + NADP(+) | intracellular | 1.3.1.10 | - | -
MNXR37315_i | a 3-oxo-cis-Δ7-tetradecenoyl-[acp] + CO(2) + holo-[acyl-carrier protein] ⇌ a cis-Δ5-dodecenoyl-[acp] + a malonyl-[acp] | intracellular | 2.3.1.41 | MetaCyc_GHPC_1504_MONOMER or MetaCyc_GHPC_3049_MONOMER | -
RXN3O-1803 | a palmitoyl-[acp] + a malonyl-[acp] ⇌ a 3-oxo-stearoyl-[acp] + CO(2) + holo-[acyl-carrier protein] | intracellular | - | MetaCyc_GHPC_1504_MONOMER or MetaCyc_GHPC_3049_MONOMER | -
MNXR63788_i | H(+) + a palmitoyl-[acp] + malonyl-CoA ⇌ a 3-oxo-stearoyl-[acp] + CoA + CO(2) | intracellular | 2.3.1.41 | MetaCyc_GHPC_1504_MONOMER or MetaCyc_GHPC_3049_MONOMER | -
MNXR23932_i | H(+) + a 3-oxo-stearoyl-[acp] + NADPH ⇌ a (R)-3-hydroxystearoyl-[acp] + NADP(+) | intracellular | 1.1.1.100 | - | -
MNXR23933_i | a trans-octadec-2-enoyl-[acp] + H2O ⇌ a (R)-3-hydroxystearoyl-[acp] | intracellular | 4.2.1.59 | - | -
MNXR37828_i | 3 H(+) + NADP(+) + divinyl protochlorophyllide a ⇌ NADPH + 131-oxo-magnesium-protoporphyrin IX 13-monomethyl ester | intracellular | 1.14.13.- | MetaCyc_GHPC_1881_MONOMER | -
benzoyl-CoA,NADPH:oxygen oxidoreductase (2,3-hydroxylating) | H(+) + benzoyl-CoA + dioxygen + NADPH ⇌ 2,3-dihydroxy-2,3-dihydrobenzoyl-CoA(4-) + NADP(+) | intracellular | 1.14.12.21 | MetaCyc_GHPC_755_MONOMER | -
MNXR37353_i | H(+) + H2O + 2,3-dihydroxy-2,3-dihydrobenzoyl-CoA(4-) ⇌ formate + 3,4-dehydroadipyl-CoA semialdehyde | intracellular | 4.1.2.44 | MetaCyc_GHPC_754_MONOMER | -
GTP 7,8-8,9-dihydrolase | H2O + GTP ⇌ H(+) + formate + 7,8-dihydroneopterin 3'-triphosphate(4-) | intracellular | 3.5.4.16 | MetaCyc_GHPC_3911_MONOMER | -
formate:acceptor oxidoreductase | H(+) + formate + an oxidized electron acceptor ⇌ CO(2) + AH2 | intracellular | 1.1.99.33 | MetaCyc_GHPC_814_MONOMER or MetaCyc_GHPC_816_MONOMER | -
MNXR57578_i | 2 H(+) + 2-iminoacetate + 5'-deoxyadenosine + L-methionine zwitterion + 4-methylphenol + an oxidized electron acceptor ⇌ S-adenosyl-L-methionine + AH2 + L-tyrosine zwitterion | intracellular | 4.1.99.19 | - | -
MNXR58298_i | H2O + carbon monoxide + an oxidized electron acceptor ⇌ CO(2) + AH2 | intracellular | 1.2.99.2 | MetaCyc_GHPC_4370_MONOMER or MetaCyc_GHPC_4540_MONOMER or MetaCyc_GHPC_5208_MONOMER | -
MNXR58323_i | 2 H2O + linoleate + an oxidized electron acceptor ⇌ AH2 + oleate + dioxygen | intracellular | 1.14.19.-, 1.14.19.6 | MetaCyc_GHPC_1808_MONOMER or MetaCyc_GHPC_1947_MONOMER | -
hydrogen:(acceptor) oxidoreductase | AH2 ⇌ an oxidized electron acceptor + H2 | intracellular | 1.12.1.2, 1.12.2.1, 1.12.99.6 | MetaCyc_GHPC_1170_MONOMER or MetaCyc_GHPC_1168_MONOMER | -
NADH:acceptor oxidoreductase | H(+) + NADH(2-) + an oxidized electron acceptor ⇌ AH2 + NAD(+) | intracellular | 1.6.99.3, 1.6.99.5 | MetaCyc_GHPC_2721_MONOMER or MetaCyc_GHPC_3314_MONOMER or MetaCyc_GHPC_3317_MONOMER or MetaCyc_GHPC_3318_MONOMER or MetaCyc_GHPC_3321_MONOMER or MetaCyc_GHPC_3329_MONOMER or MetaCyc_GHPC_4781_MONOMER or MetaCyc_GHPC_4783_MONOMER or MetaCyc_GHPC_4785_MONOMER or MetaCyc_GHPC_3319_MONOMER or MetaCyc_GHPC_3327_MONOMER or MetaCyc_GHPC_815_MONOMER or MetaCyc_GHPC_3158_MONOMER or MetaCyc_GHPC_3315_MONOMER or MetaCyc_GHPC_3316_MONOMER or MetaCyc_GHPC_3320_MONOMER or MetaCyc_GHPC_3322_MONOMER or MetaCyc_GHPC_3324_MONOMER or MetaCyc_GHPC_3326_MONOMER or MetaCyc_GHPC_3328_MONOMER or MetaCyc_GHPC_4776_MONOMER or MetaCyc_GHPC_4777_MONOMER or MetaCyc_GHPC_4778_MONOMER or MetaCyc_GHPC_4782_MONOMER or MetaCyc_GHPC_4784_MONOMER or MetaCyc_GHPC_4787_MONOMER | -
(R)-2-hydroxy-acid:acceptor 2-oxidoreductase | pyruvate + AH2 ⇌ (R)-lactate + an oxidized electron acceptor | intracellular | 1.1.99.6 | MetaCyc_GHPC_432_MONOMER or MetaCyc_GHPC_474_MONOMER or MetaCyc_GHPC_1962_MONOMER or MetaCyc_GHPC_3355_MONOMER or MetaCyc_GHPC_3725_MONOMER | -
donor:hydrogen-peroxide oxidoreductase | 2 H2O + an oxidized electron acceptor ⇌ hydrogen peroxide + AH2 | intracellular | 1.11.1.16, 1.11.1.21, 1.11.1.7 | MetaCyc_GHPC_439_MONOMER | -
MNXR62255_i | 2 H(+) + ascorbate + an oxidized electron acceptor ⇌ AH2 + Ascorbate radical | intracellular | - | - | -
MNXR63289_i | H(+) + 2-acetyllactate + an oxidized electron acceptor ⇌ CO(2) + butane-2,3-dione + AH2 | intracellular | - | - | -
MNXR62777_i | H(+) + AH2 + N-methylmyosmine ⇌ (S)-nicotine + an oxidized electron acceptor | intracellular | 1.3.99.- | - | -
MNXR62780_i | H2O + an oxidized electron acceptor + 4-oxo-4-(pyridin-3-yl)butanoate ⇌ AH2 + 4-(6-hydroxypyridin-3-yl)-4-oxobutanoate | intracellular | - | - | -
MNXR62055_i | H2O + 3-demethylubiquinol-8 + an oxidized electron acceptor ⇌ 5-methoxy-2-methyl-3-octaprenylhydroquinone + AH2 + dioxygen | intracellular | 1.14.-.- | MetaCyc_GHPC_275_MONOMER | -
MNXR36762_i | H(+) + 5-methoxy-2-methyl-3-octaprenylhydroquinone + S-adenosyl-L-homocysteine ⇌ S-adenosyl-L-methionine + 6-methoxy-2-octaprenylhydroquinone | intracellular | 2.1.1.201 | MetaCyc_GHPC_88_MONOMER | -
S-adenosyl-L-methionine:(E)-prop-1-ene-1,2,3-tricarboxylate 2'-O-methyltransferase | trans-aconitate(3-) + S-adenosyl-L-methionine ⇌ S-adenosyl-L-homocysteine + (2E)-3-(methoxycarbonyl)pent-2-enedioate(2-) | intracellular | 2.1.1.144 | MetaCyc_GHPC_4169_MONOMER | -
S-adenosyl-L-methionine:uroporphyrinogen-III C-methyltransferase | H(+) + S-adenosyl-L-homocysteine + precorrin-1(8-) ⇌ S-adenosyl-L-methionine + uroporphyrinogen III(8-) | intracellular | 2.1.1.107 | MetaCyc_GHPC_4217_MONOMER | -
MNXR20781_i | S-adenosyl-L-methionine + an inactive ribonucleoside triphosphate reductase ⇌ an active ribonucleoside triphosphate reductase + 5'-deoxyadenosine + L-methionine zwitterion | intracellular | 1.97.1.- | MetaCyc_GHPC_2660_MONOMER | -
MNXR49860_i | H(+) + S-adenosyl-L-homocysteine + 5'-deoxyadenosine + L-methionine zwitterion + an unsulfurated sulfur acceptor + 2-methylthio-N-6-isopentyl adenosine-37 tRNA ⇌ 2 S-adenosyl-L-methionine + N-6-isopentyl adenosine-37 tRNA + S-sulfanyl-[acceptor] | intracellular | 2.8.1.- | MetaCyc_GHPC_219_MONOMER or MetaCyc_GHPC_458_MONOMER | -
MNXR49040_i | H(+) + biotin + 2 5'-deoxyadenosine + 2 L-methionine zwitterion + an unsulfurated sulfur acceptor ⇌ dethiobiotin(1-) + 2 S-adenosyl-L-methionine + S-sulfanyl-[acceptor] | intracellular | 2.8.1.6 | MetaCyc_GHPC_2275_MONOMER | -
MNXR6043_i | S-adenosyl-L-homocysteine + precorrin-2(7-) ⇌ S-adenosyl-L-methionine + precorrin-1(8-) | intracellular | 2.1.1.107 | MetaCyc_GHPC_4741_MONOMER | -
MNXR5286_i | H(+) + 2 S-adenosyl-L-homocysteine + precorrin-2(7-) ⇌ 2 S-adenosyl-L-methionine + uroporphyrinogen III(8-) | intracellular | 2.1.1.107 | MetaCyc_GHPC_4217_MONOMER | -
R02961 | H(+) + DNA-6-Methyl-Amino-Purines + S-adenosyl-L-homocysteine ⇌ DNA-Adenines + S-adenosyl-L-methionine | intracellular | 2.1.1.72 | MetaCyc_GHPC_1373_MONOMER or MetaCyc_GHPC_3840_MONOMER | -
MNXR61903_i | S-adenosyl-L-methionine + peptidyl-glutamate ⇌ a protein-L-glutamate--O5-methyl-ester + S-adenosyl-L-homocysteine | intracellular | 2.1.1.80 | MetaCyc_GHPC_143_MONOMER or MetaCyc_GHPC_1837_MONOMER or MetaCyc_GHPC_1891_MONOMER or MetaCyc_GHPC_3776_MONOMER | -
MNXR62022_i | methanol + peptidyl-glutamate ⇌ a protein-L-glutamate--O5-methyl-ester + H2O | intracellular | 3.1.1.61 | MetaCyc_GHPC_142_MONOMER or MetaCyc_GHPC_1836_MONOMER | -
MNXR24277_i | S-adenosyl-L-homocysteine + a methylated ribosomal protein L11 ⇌ S-adenosyl-L-methionine + a non-methylated ribosomal protein L11 | intracellular | - | MetaCyc_GHPC_4073_MONOMER | -
S-adenosyl-L-methionine:tRNA 5-methylaminomethyl-2-thiouridine methyltransferase | H(+) + S-adenosyl-L-homocysteine + tRNA containing 5-methylaminomethyl-2-thiouridylate ⇌ S-adenosyl-L-methionine + a tRNA containing 5-aminomethyl-2-thiouridine | intracellular | 2.1.1.61 | MetaCyc_GHPC_1511_MONOMER | -
S-Adenosyl-L-methionine:unsaturated-phospholipid methyltransferase (cyclizing) | H(+) + S-adenosyl-L-homocysteine + a phospholipid cyclopropane fatty acid ⇌ a phospholipid olefinic fatty acid + S-adenosyl-L-methionine | intracellular | 2.1.1.79 | MetaCyc_GHPC_1007_MONOMER or MetaCyc_GHPC_2864_MONOMER or MetaCyc_GHPC_3525_MONOMER | -
MNXR4115_i | H(+) + precorrin-3A(7-) + S-adenosyl-L-homocysteine ⇌ S-adenosyl-L-methionine + precorrin-2(7-) | intracellular | 2.1.1.130 | MetaCyc_GHPC_2399_MONOMER | -
MNXR63613_i | 4 H(+) + cobalt-precorrin-2 ⇌ precorrin-2(7-) + Co(2+) | intracellular | 4.99.1.3 | - | -
MNXR37816_i | H(+) + S-adenosyl-L-methionine + cobalt-precorrin-3 ⇌ S-adenosyl-L-homocysteine + cobalt-precorrin-4 | intracellular | 2.1.1.131 | MetaCyc_GHPC_330_MONOMER or MetaCyc_GHPC_2398_MONOMER | -
MNXR37817_i | S-adenosyl-L-homocysteine + cobalt-precorrin-5A ⇌ S-adenosyl-L-methionine + cobalt-precorrin-4 | intracellular | 2.1.1.133 | MetaCyc_GHPC_2394_MONOMER | -
MNXR36765_i | 2 H(+) + precorrin-4(8-) + S-adenosyl-L-homocysteine ⇌ S-adenosyl-L-methionine + precorrin-3B | intracellular | 2.1.1.131 | MetaCyc_GHPC_2398_MONOMER | -
MNXR37261_i | H2O + NAD(+) + precorrin-3B ⇌ H(+) + NADH(2-) + precorrin-3A(7-) + dioxygen | intracellular | 1.14.13.83 | MetaCyc_GHPC_2402_MONOMER | -
MNXR23952_i | H(+) + NADH(2-) + a trans dodec-2-enoyl-[acp] ⇌ a dodecanoyl-[acp] + NAD(+) | intracellular | 1.3.1.9 | - | -
MNXR23949_i | H(+) + NADH(2-) + a trans hex-2-enoyl-[acp] ⇌ a hexanoyl-[acp] + NAD(+) | intracellular | 1.3.1.9 | - | -
MNXR63793_i | H(+) + a hexanoyl-[acp] + malonyl-CoA ⇌ CoA + CO(2) + a 3-oxo-octanoyl-[acp] | intracellular | 2.3.1.41 | MetaCyc_GHPC_1504_MONOMER or MetaCyc_GHPC_3049_MONOMER | -
MNXR23868_i | H(+) + NADPH + a 3-oxo-octanoyl-[acp] ⇌ a (R)-3-hydroxyoctanoyl-[acp] + NADP(+) | intracellular | 1.1.1.100 | MetaCyc_GHPC_3517_MONOMER | -
MNXR20007_i | H2O + a trans oct-2-enoyl-[acp] ⇌ a (R)-3-hydroxyoctanoyl-[acp] | intracellular | 4.2.1.59 | - | -
S-(hydroxymethyl)glutathione:NADP+ oxidoreductase | H(+) + NADPH + S-formylglutathionate(1-) ⇌ S-(hydroxymethyl)glutathione(1-) + NADP(+) | intracellular | 1.1.1.284 | MetaCyc_GHPC_2184_MONOMER | -
hexadecanal:NADP+ delta2-oxidoreductase | H(+) + trans-hexadec-2-enal + NADPH ⇌ NADP(+) + hexadecanal | intracellular | 1.3.1.27 | MetaCyc_GHPC_3773_MONOMER | -
n-alkanal:NADP+ 2-oxidoreductase | H(+) + a 2-alkenal + NADPH ⇌ an n-alkanal + NADP(+) | intracellular | 1.3.1.74 | MetaCyc_GHPC_3773_MONOMER | -
MNXR20967_i | H(+) + a trans-Δ3-cis-Δ7-tetradecenoyl-[acp] + NADPH ⇌ a cis-Δ7-tetradecenoyl-[acp] + NADP(+) | intracellular | 1.3.1.10 | - | -
MNXR37316_i | a 3-oxo-cis-Δ9-hexadecenoyl-[acp] + CO(2) + holo-[acyl-carrier protein] ⇌ a cis-Δ7-tetradecenoyl-[acp] + a malonyl-[acp] | intracellular | 2.3.1.41 | MetaCyc_GHPC_1504_MONOMER or MetaCyc_GHPC_3049_MONOMER | -
MNXR37880_i | CO(2) + a 3-oxo-hexanoyl-[acp] + holo-[acyl-carrier protein] ⇌ a butyryl-[acp] + a malonyl-[acp] | intracellular | 2.3.1.41 | MetaCyc_GHPC_1504_MONOMER or MetaCyc_GHPC_3049_MONOMER | -
MNXR23948_i | H(+) + NADH(2-) + a crotonyl-[acp] ⇌ a butyryl-[acp] + NAD(+) | intracellular | 1.3.1.9 | - | -
MNXR63792_i | H(+) + a butyryl-[acp] + malonyl-CoA ⇌ CoA + CO(2) + a 3-oxo-hexanoyl-[acp] | intracellular | 2.3.1.41 | MetaCyc_GHPC_1504_MONOMER or MetaCyc_GHPC_3049_MONOMER | -
MNXR23864_i | H(+) + NADPH + a 3-oxo-hexanoyl-[acp] ⇌ an (R)-3-hydroxyhexanoyl-[acp] + NADP(+) | intracellular | 1.1.1.100 | - | -
MNXR23865_i | H2O + a trans hex-2-enoyl-[acp] ⇌ an (R)-3-hydroxyhexanoyl-[acp] | intracellular | 4.2.1.59 | - | -
MNXR20971_i | H(+) + a trans-Δ3-cis-Δ9-hexadecenoyl-[acp] + NADPH ⇌ NADP(+) + a palmitoleoyl-[acp] | intracellular | 1.3.1.10 | - | -
MNXR36778_i | a 3-oxo-cis-vaccenoyl-[acp] + CO(2) + holo-[acyl-carrier protein] ⇌ a palmitoleoyl-[acp] + a malonyl-[acp] | intracellular | 2.3.1.179 | - | -
MNXR64033_i | a cis-delta7-C26:1-[acp] + a malonyl-[acp] ⇌ a cis-delta9-3-oxo-C28:1-[acp] + CO(2) + holo-[acyl-carrier protein] | intracellular | 2.3.1.41 | MetaCyc_GHPC_1504_MONOMER or MetaCyc_GHPC_3049_MONOMER | -
MNXR64035_i | H(+) + a cis-delta9-3-oxo-C28:1-[acp] + NADPH ⇌ a cis-delta9-3-hydroxyC28:1-[acp] + NADP(+) | intracellular | 1.1.1.100 | MetaCyc_GHPC_3517_MONOMER | -
MNXR20331_i | H(+) + a trans-2-enoyl-[acyl-carrier protein] + NADPH ⇌ NADP(+) + a 2,3,4-saturated fatty acyl-[acp] | intracellular | 1.3.1.10 | - | -
MNXR20330_i | H(+) + NADH(2-) + a trans-2-enoyl-[acyl-carrier protein] ⇌ a 2,3,4-saturated fatty acyl-[acp] + NAD(+) | intracellular | 1.3.1.9 | - | -
MNXR36837_i | CO(2) + a 3-oxoacyl-[acp] + holo-[acyl-carrier protein] ⇌ a 2,3,4-saturated fatty acyl-[acp] + a malonyl-[acp] | intracellular | 2.3.1.41 | MetaCyc_GHPC_436_MONOMER or MetaCyc_GHPC_2248_MONOMER or MetaCyc_GHPC_2249_MONOMER or MetaCyc_GHPC_3515_MONOMER or MetaCyc_GHPC_1504_MONOMER or MetaCyc_GHPC_3049_MONOMER | -
MNXR64084_i | a cis-delta15-C34:1-[acp] + a malonyl-[acp] ⇌ a cis-delta17-3-oxo-C36:1-[acp] + CO(2) + holo-[acyl-carrier protein] | intracellular | 2.3.1.41 | MetaCyc_GHPC_1504_MONOMER or MetaCyc_GHPC_3049_MONOMER | -
MNXR64086_i | H(+) + a cis-delta17-3-oxo-C36:1-[acp] + NADPH ⇌ a cis-delta17-3-hydroxyC36:1-[acp] + NADP(+) | intracellular | 1.1.1.100 | - | -
MNXR23894_i | H(+) + a cis-vaccen-2-enoyl-[acp] + NADPH ⇌ a cis-vaccenoyl-[acp] + NADP(+) | intracellular | - | - | -
MNXR37890_i | H(+) + cis-vaccenate + holo-[acyl-carrier protein] ⇌ a cis-vaccenoyl-[acp] + H2O | intracellular | 3.1.2.14 | - | -
MNXR62624_i | H(+) + β-ketovaleryl-CoA + NADPH ⇌ (R)-3-hydroxyvaleryl-CoA + NADP(+) | intracellular | 1.1.1.36 | MetaCyc_GHPC_540_MONOMER | -
MNXR62894_i | H(+) + 3-oxo-fatty acyl-CoA(4-) + NADPH ⇌ NADP(+) + a (3R)-3-hydroxyacyl-CoA | intracellular | 1.1.1.36 | MetaCyc_GHPC_540_MONOMER | -
MNXR22956_i | a cis-2-enoyl-CoA + H2O ⇌ a (3R)-3-hydroxyacyl-CoA | intracellular | 4.2.1.17 | MetaCyc_GHPC_392_MONOMER or MetaCyc_GHPC_426_MONOMER or MetaCyc_GHPC_490_MONOMER or MetaCyc_GHPC_492_MONOMER or MetaCyc_GHPC_728_MONOMER or MetaCyc_GHPC_1040_MONOMER or MetaCyc_GHPC_1446_MONOMER or MetaCyc_GHPC_1609_MONOMER or MetaCyc_GHPC_1924_MONOMER or MetaCyc_GHPC_1930_MONOMER or MetaCyc_GHPC_1943_MONOMER or MetaCyc_GHPC_1976_MONOMER or MetaCyc_GHPC_1980_MONOMER or MetaCyc_GHPC_1984_MONOMER or MetaCyc_GHPC_2006_MONOMER or MetaCyc_GHPC_2032_MONOMER or MetaCyc_GHPC_2457_MONOMER or MetaCyc_GHPC_2579_MONOMER or MetaCyc_GHPC_2706_MONOMER or MetaCyc_GHPC_3134_MONOMER or MetaCyc_GHPC_3762_MONOMER or MetaCyc_GHPC_3970_MONOMER or MetaCyc_GHPC_3983_MONOMER or MetaCyc_GHPC_4361_MONOMER or MetaCyc_GHPC_4846_MONOMER or MetaCyc_GHPC_4864_MONOMER | -
MNXR22911_i | H2O + a trans-2-enoyl-CoA ⇌ a (3R)-3-hydroxyacyl-CoA | intracellular | 4.2.1.119 | MetaCyc_GHPC_392_MONOMER or MetaCyc_GHPC_426_MONOMER or MetaCyc_GHPC_490_MONOMER or MetaCyc_GHPC_492_MONOMER or MetaCyc_GHPC_728_MONOMER or MetaCyc_GHPC_1040_MONOMER or MetaCyc_GHPC_1446_MONOMER or MetaCyc_GHPC_1609_MONOMER or MetaCyc_GHPC_1924_MONOMER or MetaCyc_GHPC_1930_MONOMER or MetaCyc_GHPC_1943_MONOMER or MetaCyc_GHPC_1976_MONOMER or MetaCyc_GHPC_1980_MONOMER or MetaCyc_GHPC_1984_MONOMER or MetaCyc_GHPC_2006_MONOMER or MetaCyc_GHPC_2032_MONOMER or MetaCyc_GHPC_2457_MONOMER or MetaCyc_GHPC_2579_MONOMER or MetaCyc_GHPC_2706_MONOMER or MetaCyc_GHPC_3134_MONOMER or MetaCyc_GHPC_3762_MONOMER or MetaCyc_GHPC_3970_MONOMER or MetaCyc_GHPC_3983_MONOMER or MetaCyc_GHPC_4361_MONOMER or MetaCyc_GHPC_4846_MONOMER or MetaCyc_GHPC_4864_MONOMER | -
MNXR63284_i | H(+) + NADPH + acetoacetyl-CoA ⇌ (R)-3-hydroxybutanoyl-CoA(4-) + NADP(+) | intracellular | 1.1.1.36 | - | -
MNXR9994_i | H(+) + 3alpha,12alpha-dihydroxy-7-oxo-5beta-cholanate + NADPH ⇌ 7-epicholate + NADP(+) | intracellular | 1.1.1.201 | - | -
12beta-hydroxysteroid:NADP+ 12-oxidoreductase | H(+) + 3alpha,7alpha-dihydroxy-12-oxo-5beta-cholanate + NADPH ⇌ 3alpha,7alpha,12beta-trihydroxy-5beta-cholanate + NADP(+) | intracellular | 1.1.1.238 | - | -
3alpha,7alpha,12alpha-trihydroxy-5beta-cholanate:NADP+ 12-oxidoreductase | H(+) + 3alpha,7alpha-dihydroxy-12-oxo-5beta-cholanate + NADPH ⇌ cholate + NADP(+) | intracellular | 1.1.1.176 | - | -
MNXR21502_i | H(+) + NADH(2-) + 3-dehydrocholate ⇌ cholate + NAD(+) | intracellular | 1.1.1.- | - | -
3alpha,7alpha,12alpha-Trihydroxy-5beta-cholanate:NAD+ 7-oxidoreductase | H(+) + NADH(2-) + 3alpha,12alpha-dihydroxy-7-oxo-5beta-cholanate ⇌ cholate + NAD(+) | intracellular | 1.1.1.159 | - | -
MNXR23934_i | H(+) + NADH(2-) + a trans-octadec-2-enoyl-[acp] ⇌ a stearoyl-[acp] + NAD(+) | intracellular | 1.3.1.9 | - | -
MNXR63775_i | H2O + a stearoyl-[acp] ⇌ H(+) + stearate + holo-[acyl-carrier protein] | intracellular | 3.1.2.14 | - | -
MNXR37790_i | a 3-oxo-petroslinoyl-[acp] + CO(2) + holo-[acyl-carrier protein] ⇌ a Δ4-hexadecenoyl-[acp] + a malonyl-[acp] | intracellular | - | - | -
MNXR64009_i | a cis-delta17-C36:1-[acp] + a malonyl-[acp] ⇌ a cis-delta19-3-oxo-C38:1-[acp] + CO(2) + holo-[acyl-carrier protein] | intracellular | 2.3.1.41 | MetaCyc_GHPC_1504_MONOMER or MetaCyc_GHPC_3049_MONOMER | -
MNXR64012_i | H(+) + a cis-delta19-3-oxo-C38:1-[acp] + NADPH ⇌ a cis-delta19-3-hydroxyC38:1-[acp] + NADP(+) | intracellular | 1.1.1.100 | MetaCyc_GHPC_3517_MONOMER | -
MNXR64075_i | H(+) + a cis,cis-delta11,23-3-oxo-C42:2-[acp] + NADPH ⇌ a cis,cis-delta11,23-3-hydroxyC42:2-[acp] + NADP(+) | intracellular | 1.1.1.100 | MetaCyc_GHPC_3517_MONOMER | -
MNXR64058_i | H(+) + a cis,cis-delta5,17-3-oxo-C36:2-[acp] + NADPH ⇌ a cis,cis-delta5,17-3-hydroxyC36:2[acp] + NADP(+) | intracellular | 1.1.1.100 | MetaCyc_GHPC_3517_MONOMER | -
MNXR64025_i | H(+) + a cis,cis-delta17,35-3-oxo-C54:2-[acp] + NADPH ⇌ a cis,cis-delta17,35-3-hydroxyC54:2-[acp] + NADP(+) | intracellular | 1.1.1.100 | MetaCyc_GHPC_3517_MONOMER | -
MNXR24381_i | a (1'-hydroxy-3',5'-dioxo-2'-(3''-oxobutanoyl)cyclohexyl)-3,5-dioxohexanethioate-[PKS-acp] + NADPH ⇌ a (1',5'-dihydroxy-3'-oxo-2'-(3''-oxobutanoyl)cyclohexyl)-3,5-dioxohexanethioate-[PKS-acp] + NADP(+) | intracellular | 1.3.1.- | MetaCyc_GHPC_1866_MONOMER or MetaCyc_GHPC_2462_MONOMER or MetaCyc_GHPC_3465_MONOMER or MetaCyc_GHPC_3604_MONOMER or MetaCyc_GHPC_4821_MONOMER or MetaCyc_GHPC_4860_MONOMER | -
MNXR64037_i | H(+) + a cis,cis-delta9,21-3-oxo-C40:2-[acp] + NADPH ⇌ a cis,cis-delta9,21-3-hydroxyC40:2-[acp] + NADP(+) | intracellular | 1.1.1.100 | MetaCyc_GHPC_3517_MONOMER | -
MNXR1262_i | H(+) + cobalt-precorrin-6A + NADPH ⇌ cobalt-precorrin-6B + NADP(+) | intracellular | - | - | -
MNXR17541_i | H(+) + S-adenosyl-L-homocysteine + cobalt-precorrin-7 ⇌ S-adenosyl-L-methionine + cobalt-precorrin-6B | intracellular | 2.1.1.- | MetaCyc_GHPC_2396_MONOMER | -
MNXR19361_i | H(+) + S-adenosyl-L-homocysteine + a protein L-β-isoaspartate α-methyl ester ⇌ S-adenosyl-L-methionine + a [protein]-L-β-isoaspartate | intracellular | 2.1.1.77 | MetaCyc_GHPC_2878_MONOMER or MetaCyc_GHPC_385_MONOMER or MetaCyc_GHPC_3208_MONOMER | -
MNXR19339_i | S-adenosyl-L-homocysteine + a protein c-terminal s-farnesyl-l-cysteine methyl ester ⇌ S-adenosyl-L-methionine + a protein c-terminal S-farnesyl-L-cysteine | intracellular | 2.1.1.100 | MetaCyc_GHPC_5002_MONOMER | -
MNXR24116_i | H(+) + S-adenosyl-L-homocysteine + a [protein]-N5-methyl-L-glutamine ⇌ S-adenosyl-L-methionine + a [protein]-L-glutamine | intracellular | - | MetaCyc_GHPC_619_MONOMER | -
MNXR9219_i | 2 H(+) + S-adenosyl-L-methionine + cobalt-precorrin-7 ⇌ CO(2) + S-adenosyl-L-homocysteine + cobalt-precorrin-8x | intracellular | 2.1.1.196 | MetaCyc_GHPC_2396_MONOMER | -
MNXR37818_i | cobalt-precorrin-8x ⇌ cobyrinate | intracellular | - | MetaCyc_GHPC_2400_MONOMER | -
MNXR63614_i | 2 H2O + 2 ATP + 2 L-glutamine zwitterion + cobyrinate ⇌ 3 H(+) + 2 ADP + 2 L-glutamate + 2 phosphate + cob(II)yrinic acid a,c diamide(4-) | intracellular | 6.3.5.11 | MetaCyc_GHPC_298_MONOMER or MetaCyc_GHPC_2393_MONOMER or MetaCyc_GHPC_4655_MONOMER | -
MNXR62101_i | 3 H(+) + flavin mononucleotide + 2 cob(I)yrinate a,c-diamide ⇌ FMNH2 + 2 cob(II)yrinic acid a,c diamide(4-) | intracellular | 1.16.8.1 | MetaCyc_GHPC_793_MONOMER | -
MNXR23444_i | H(+) + NADH(2-) + FMNH2 + dioxygen ⇌ 5,6-dimethylbenzimidazole + D-erythrose 4-phosphate(2-) + unknown + NAD(+) | intracellular | 1.14.99.40 | MetaCyc_GHPC_793_MONOMER | -
Secondary_alcohol:NAD+ oxidoreductase | H(+) + NADH(2-) + ketone ⇌ a secondary alcohol + NAD(+) | intracellular | 1.1.1.1, 1.1.1.- | MetaCyc_GHPC_383_MONOMER or MetaCyc_GHPC_3674_MONOMER | -
MNXR21503_i | H(+) + NADH(2-) + 3-dehydrocholate ⇌ isocholate + NAD(+) | intracellular | - | - | -
(S)-3-methyl-2-oxopentanoate:NAD+ 2-oxidoreductase (CoA-methylbutanoylating) | CoA + (S)-3-methyl-2-oxovalerate + NAD(+) ⇌ NADH(2-) + CO(2) + 2-methylbutanoyl-CoA | intracellular | 1.2.1.-, 1.2.1.25 | MetaCyc_GHPC_183_MONOMER | -
MNXR37192_i | 2-methylbutanoyl-CoA + an [apo BCAA dehydrogenase E2 protein] N6-dihydrolipoyl-L-lysine ⇌ [lipoamide acyltransferase] N6-S-[2-methylbutanoyl]dihydrolipoyl-L-lysine + CoA | intracellular | 2.3.1.168 | - | -
MNXR20554_i | (S)-3-methyl-2-oxovalerate + an [apo BCAA dehydrogenase E2 protein] N6-lipoyl-L-lysine ⇌ [lipoamide acyltransferase] N6-S-[2-methylbutanoyl]dihydrolipoyl-L-lysine + CO(2) | intracellular | 1.2.4.4 | - | -
R03758 | 2 H(+) + L-2-amino-3-oxobutanoate ⇌ ammonioacetone + CO(2) | intracellular | 1.1.1.103 | - | -
3-(indol-3-yl)pyruvate:ferredoxin oxidoreductase (decarboxylating,CoA-indole-acetylating) | CO(2) + reduced ferredoxin + indol-3-ylacetyl-CoA(4-) ⇌ CoA + oxidized ferredoxin + 3-(indol-3-yl)pyruvate | intracellular | 1.2.7.8 | MetaCyc_GHPC_1432_MONOMER or MetaCyc_GHPC_3643_MONOMER or MetaCyc_GHPC_1569_MONOMER | -
L-glutamate:ferredoxin oxidoreductase (deaminating) | 3 H(+) + NH4(+) + 2 reduced ferredoxin + 2-oxoglutarate ⇌ 2 oxidized ferredoxin + H2O + L-glutamate | intracellular | 1.4.7.1 | MetaCyc_GHPC_480_MONOMER or MetaCyc_GHPC_756_MONOMER or MetaCyc_GHPC_972_MONOMER or MetaCyc_GHPC_5262_MONOMER or MetaCyc_GHPC_971_MONOMER | -
hydrogen:ferredoxin oxidoreductase | 2 H(+) + reduced ferredoxin ⇌ oxidized ferredoxin + H2 | intracellular | 1.12.7.2, 1.12.99.- | MetaCyc_GHPC_139_MONOMER | -
MNXR61480_i | CO(2) + 2 reduced ferredoxin + succinyl-CoA ⇌ CoA + 2 oxidized ferredoxin + 2-oxoglutarate | intracellular | 1.2.7.3 | MetaCyc_GHPC_1434_MONOMER or MetaCyc_GHPC_1435_MONOMER | -